One subsystem of EMBL GEMs Oribacterium sinus F0268, a genome-scale metabolic model of Oribacterium sinus F0268: 3 reactions.
The model file names no subsystems; reactions are grouped by the subsystem or pathway that their identifiers have in BiGG, VMH, KEGG or MetaCyc, so a group may be only a fragment of its pathway.

- H+ [extracellular space] + Ribitol [extracellular space] -> H+ [cytosol] + Ribitol [cytosol]. Ribitol transport in via proton symporter, no gene assigned.
- Nicotinamide adenine dinucleotide + Ribitol <-> H+ + Nicotinamide adenine dinucleotide - reduced + D-Ribulose in the cytosol. Ribitol dehydrogenase (EC 1.1.1.56), no gene assigned.
- ATP + D-Ribulose -> ADP + H+ + D-Ribulose 5-phosphate in the cytosol. RBK Dr (EC 2.7.1.16, 2.7.1.47), no gene assigned.

Subsystem: Pentose and glucuronate interconversions